A KEGG organism pathway
Organism: Salmonella enterica subsp. enterica serovar Dublin (Prokaryotes > Bacteria > Enterobacteria > Salmonella)
Derived from the reference map by orthology, which does not show that the pathway is active here.

Reactions:
- 1D-myo-Inositol 3-phosphate => myo-Inositol. 1D-myo-Inositol 3-phosphate + H2O <=> myo-Inositol + Orthophosphate (R01187, EC 3.1.3.25). Catalysed by myo-inositol-1(or 4)-monophosphatase: suhB (SeD_A2921).
- Inositol 1-phosphate => myo-Inositol. Inositol 1-phosphate + H2O <=> myo-Inositol + Orthophosphate (R01185, EC 3.1.3.25). Catalysed by myo-inositol-1(or 4)-monophosphatase: suhB.
- Glycerone phosphate => D-Glyceraldehyde 3-phosphate. D-Glyceraldehyde 3-phosphate <=> Glycerone phosphate (R01015, EC 5.3.1.1). Catalysed by triosephosphate isomerase (TIM): tpiA (SeD_A4480).
- myo-Inositol 4-phosphate => myo-Inositol. myo-Inositol 4-phosphate + H2O <=> myo-Inositol + Orthophosphate (R01186, EC 3.1.3.25). Catalysed by myo-inositol-1(or 4)-monophosphatase: suhB.

The pathway described above: Inositol phosphate metabolism - Salmonella enterica subsp. enterica serovar Dublin
KEGG pathway sed00562
Class: Metabolism > Carbohydrate metabolism
